Vitamin B12 metabolism in Streptococcus pneumoniae CGSP14
Subsystem of AGORA2 Streptococcus pneumoniae CGSP14, a genome-scale metabolic model of Streptococcus pneumoniae CGSP14, version 2.01. It holds 11 reactions and 1 gene.

reaction | equation | compartment | EC | gene rule | PMID
adenosylcobyric acid synthase (glutamine-hydrolysing) | Adenosyl cobyrinate diamide + 4 ATP + 4 L-glutamine + 4 Water -> adenosyl-cobyric acid + 4 ADP + 4 L-glutamate + 4 proton + 4 hydrogenphosphate | cytosol | 6.3.5.10 | 516950.5.1681.peg | -
Cobinamide adenyltransferase | ATP + Cobinamide + proton <-> Adenosyl cobinamide + triphosphate(5-) | cytosol | 2.5.1.17 | - | -
Adenosyl cobinamide kinase | Adenosyl cobinamide + ATP -> Adenosyl cobinamide phosphate + ADP + proton | cytosol | 2.7.1.156 | - | -
Adenosyl cobinamide phosphate guanyltransferase | Adenosyl cobinamide phosphate + GTP + proton -> Adenosine-GDP-cobinamide + Diphosphate | cytosol | 2.7.1.156 | - | -
Adenosylcobalamin 5-phosphate synthase | Adenosine-GDP-cobinamide + N1-(alpha-D-ribosyl)-5,6-dimethylbenzimidazole -> Adenosylcobalamin + GMP + proton | cytosol | 3.1.3.73 | - | -
Oxygen Independent coproporphyrinogen-III oxidase | 2 S-Adenosyl-L-methionine + Coproporphyrinogen III -> 2 Carbon dioxide + 2 5-Deoxyadenosine + 2 L-methionine + Protoporphyrinogen IX | cytosol | 1.3.99.22 | - | -
protoporphyrinogen oxidase (anaerobic) | 3 Fumarate + Protoporphyrinogen IX -> Protoporphyrin + 3 Succinate | cytosol | 1.3.3.4 | - | -
alpha-ribazole 5-phosphate phosphatase | N1-(5-Phospho-alpha-D-ribosyl)-5,6-dimethylbenzimidazole + Water -> hydrogenphosphate + N1-(alpha-D-ribosyl)-5,6-dimethylbenzimidazole | cytosol | 3.1.3.- | - | -
uroporphyrinogen methyltransferase | 2 S-Adenosyl-L-methionine + Uroporphyrinogen III -> 2 S-Adenosyl-L-homocysteine + dihydrosirohydrochlorin + proton | cytosol | 2.1.1.107 | - | -
sirohydrochlorin dehydrogenase (NAD) | dihydrosirohydrochlorin + Nicotinamide adenine dinucleotide -> proton + Nicotinamide adenine dinucleotide - reduced + sirohydrochlorin | cytosol | 1.3.1.76, 2.1.1.107 | - | -
sirohydrochlorin ferrochelatase | Fe2+ + sirohydrochlorin -> 3 proton + Siroheme | cytosol | 2.1.1.107, 1.3.1.76, 4.99.1.4 | - | -